AGORA2 Lactobacillus ruminis ATCC 25644, a genome-scale metabolic model of Lactobacillus ruminis ATCC 25644: subsystems with one or two reactions
Reactions are grouped by the subsystem they have in other AGORA2 strains.

- acyl carrier protein + Acetyl-CoA <-> Acetyl-ACP + CoA in the cytoplasm. Acetyl Coenzyme A Acp Transacylase (EC 2.3.1.38), encoded by 525362.3.peg.1310 and 525362.3.peg.1314 and 525362.3.peg.2032.
- acyl carrier protein + Malonyl-CoA <-> CoA + Malonyl-[acyl-carrier protein] in the cytoplasm. Malonyl Coenzyme A-Acp Transacylase (EC 2.3.1.85), encoded by 525362.3.peg.1312.
Subsystem: Fatty acid oxidation

- L-cysteinylglycine + H2O -> L-cysteine + Glycine in the cytoplasm. Alanyl Aminopeptidase (Cys-Gly) (EC 3.4.11.1, 3.4.11.2, 3.4.11.23, 3.4.13.-, 3.4.13.18), encoded by 525362.3.peg.1769 or 525362.3.peg.851.
Subsystem: Glutathione metabolism

- ADP [cytoplasm] + 4 H+ [extracellular] + phosphate [cytoplasm] -> ATP [cytoplasm] + H2O [cytoplasm] + 3 H+ [cytoplasm]. ATP synthase (four protons for one ATP) (EC 3.6.3.14), encoded by 525362.3.peg.1360 and 525362.3.peg.1361 and 525362.3.peg.1362 and 525362.3.peg.1363 and 525362.3.peg.1364 and 525362.3.peg.1365 and 525362.3.peg.1366 and 525362.3.peg.1367.
Subsystem: Respiration

- Biotinyl-5-AMP + Diphosphate -> ATP + Biotin + H+ in the cytoplasm. biotin-[acetyl-CoA-carboxylase] ligase, irreversible (EC 6.2.1.11, 6.3.4.9, 6.3.4.10, 6.3.4.11, 6.3.4.15), encoded by 525362.3.peg.1878 and 525362.3.peg.1881.
- Holocarboxylase (biotin covalent bound to Lys residue of apoC) + ATP + Bicarbonate -> ADP + Carboxybiotin-carboxyl-carrier protein + H+ + phosphate in the cytoplasm. biotin-carboxyl-carrier-protein:carbon-dioxide ligase (ADP-forming), encoded by (525362.3.peg.1315 and 525362.3.peg.1317 and 525362.3.peg.1878 and 525362.3.peg.1881) or (525362.3.peg.1315 and 525362.3.peg.1317 and 525362.3.peg.1878 and 525362.3.peg.1881).
Subsystem: Biotin metabolism

- Benzamide + H2O -> benzoate + Ammonium in the cytoplasm. Acylamide aminohydrolase (EC 3.5.1.4), encoded by 525362.3.peg.162.
Subsystem: Aminobenzoate degradation

- 2-Carboxy-2,5-dihydro-5-oxofuran-2-acetate + H+ -> 5-Oxo-4,5-dihydrofuran-2-acetate + CO2 in the cytoplasm. 4-carboxymuconolactone decarboxylase (EC 4.1.1.44), encoded by 525362.3.peg.102.
Subsystem: Benzoate degradation

- dCMP + H2O + H+ -> dUMP + Ammonium in the cytoplasm. dCMP deaminase irreversible, encoded by 525362.3.peg.1460.
- dUTP + H2O -> dUMP + H+ + Diphosphate in the cytoplasm. DUTP Diphosphatase (EC 3.6.1.-, 3.6.1.23, 3.6.1.9), encoded by 525362.3.peg.2042.
Subsystem: Pyrimidine catabolism

- dTTP + D-Glucose 1-phosphate + H+ -> dTDP-glucose(2-) + Diphosphate in the cytoplasm. Glucose-1-Phosphate Thymidylyltransferase (EC 2.7.7.24), encoded by 525362.3.peg.551.
- dTDP-glucose(2-) -> dTDP-4-dehydro-6-deoxy-alpha-D-glucose(2-) + H2O in the cytoplasm. DTDPglucose 4, 6-Dehydratase (EC 4.2.1.46), encoded by (525362.3.peg.540 and 525362.3.peg.542) or 525362.3.peg.552 or 525362.3.peg.583.
Subsystem: Nucleotide sugar metabolism

- H2O + Lactulose -> D-Fructose + D-Galactose in the cytoplasm. B-galactosidase (Lactulose), encoded by 525362.3.259_12.peg.
Subsystem: Heparan sulfate degradation

- H2O + Lactulose -> D-Fructose + D-Galactose in the extracellular. B-Galactosidase (Lactulose), Extracellular, encoded by 525362.3.735_10.peg.
Subsystem: Drug metabolism

- glucosyl-galactosyl-glucosyl-inner core oligosaccharide lipid A + UDPglucose -> glucosyl-glucosyl-galactosyl-glucosyl-inner core oligosaccharide lipid A + H+ + UDP in the cytoplasm. glucosyltransferase III (LPS core synthesis) (EC 2.4.1.-), encoded by 525362.3.peg.651.
- dTDP-4-dehydro-6-deoxy-L-mannose(2-) + H+ + NADPH <-> dTDP-L-rhamnose + NADP+ in the cytoplasm. dTDP-4-dehydrorhamnose reductase, reversible (EC 1.1.1.133), encoded by 525362.3.peg.553.
Subsystem: Lipopolysaccharide biosynthesis

- ATP + L-glutamate + tRNA (Glu) -> AMP + L-Glutamyl-tRNA(Glu) + Diphosphate in the cytoplasm. Glutamyl-tRNA synthetase (EC 6.1.1.17), encoded by 525362.3.peg.2045.
Subsystem: tRNA Charging

- H2O + Isochorismate -> 2,3-Dihydro-2,3-dihydroxybenzoate + Pyruvate in the cytoplasm. isochorismatase (EC 3.3.2.1), encoded by 525362.3.peg.286.
Subsystem: Biosynthesis of siderophore group nonribosomal peptides

- H2O + Diphosphate -> H+ + 2 phosphate in the cytoplasm. Inorganic Diphosphatase (EC 3.6.1.1), encoded by 525362.3.peg.952.
Subsystem: Oxidative phosphorylation

- H2O + NAD+ + Succinic semialdehyde <-> 2 H+ + NADH + Succinate in the cytoplasm. succinate-semialdehyde dehydrogenase (NAD), reversible (EC 1.2.1.16, 1.2.1.24), encoded by 525362.3.peg.188.
- H2O + NADP+ + Succinic semialdehyde <-> 2 H+ + NADPH + Succinate in the cytoplasm. succinate-semialdehyde dehydrogenase (NADP), reversible (EC 1.2.1.16), encoded by 525362.3.peg.188.
Subsystem: Butanoate metabolism

- Hydrogen peroxide + Reduced thioredoxin -> 2 H2O + Oxidized thioredoxin in the cytoplasm. hydrogen peroxide reductase (thioredoxin) (EC 1.11.1.7), encoded by 525362.3.peg.1332 or 525362.3.peg.589 or 525362.3.peg.766.
Subsystem: ROS detoxification

- H+ + NADPH + Oxidized thioredoxin <-> NADP+ + Reduced thioredoxin in the cytoplasm. Thioredoxin reductase (EC 1.8.1.9), encoded by 525362.3.peg.3 or 525362.3.peg.765.
Subsystem: Sulfur metabolism